AGORA2 Escherichia coli B41: Transport, periplasmatic (part 3 of 6)
Organism: Escherichia coli B41
1148 reactions.

reaction | equation | compartment | EC | gene rule | PMID
Cuabcpp: Copper transport via ABC system, periplasmatic | ATP [cytosol] + Cu2+ [periplasm] + Water [cytosol] -> ADP [cytosol] + Cu2+ [cytosol] + proton [cytosol] + hydrogenphosphate [cytosol] | several | - | - | -
Cut1pp: Copper export via ATPase, periplasmatic | ATP [cytosol] + Cu2+ [cytosol] + Water [cytosol] -> ADP [cytosol] + Cu2+ [periplasm] + proton [cytosol] + hydrogenphosphate [cytosol] | several | - | - | -
CVM1GLUCtex: cerivastatin-M1-glucuronide diffusion extracellular to periplasm | cerivastatin-M1-glucuronide [extracellular space] <-> cerivastatin-M1-glucuronide [periplasm] | several | - | - | -
CVM1GLUCt2pp: Glucuronate transport in via proton symport cerivastatin-M1-glucuronide, periplasmatic | cerivastatin-M1-glucuronide [periplasm] + proton [periplasm] -> cerivastatin-M1-glucuronide [cytosol] + proton [cytosol] | several | - | - | -
CVM23GLUCtex: cerivastatin-M23-glucuronide diffusion extracellular to periplasm | cerivastatin-M23-glucuronide [extracellular space] <-> cerivastatin-M23-glucuronide [periplasm] | several | - | - | -
CVM23GLUCt2pp: Glucuronate transport in via proton symport cerivastatin-M23-glucuronide, periplasmatic | cerivastatin-M23-glucuronide [periplasm] + proton [periplasm] -> cerivastatin-M23-glucuronide [cytosol] + proton [cytosol] | several | - | - | -
CYNTtex: Cyanate diffusion extracellular to periplasm | Cyanate [extracellular space] <-> Cyanate [periplasm] | several | - | - | -
CYNTt2pp: Cyanate transport via proton symport, periplasmatic | Cyanate [periplasm] + proton [periplasm] -> Cyanate [cytosol] + proton [cytosol] | several | - | - | -
CYTDtex: Cytidine diffusion extracellular to periplasm | Cytidine [extracellular space] <-> Cytidine [periplasm] | several | - | - | -
CYTDt2pp: cytidine transport in via proton symport, periplasmatic | Cytidine [periplasm] + proton [periplasm] -> Cytidine [cytosol] + proton [cytosol] | several | - | - | -
CYTDt4pp: Cytidine Transport in via Sodium Symport, periplasmatic | Cytidine [periplasm] + Sodium [periplasm] -> Cytidine [cytosol] + Sodium [cytosol] | several | - | - | -
DAA_GLCtex: Deaminated Amiodarone Glucuronide (M14) diffusion extracellular to periplasm | Deaminated Amiodarone Glucuronide (M14) [extracellular space] <-> Deaminated Amiodarone Glucuronide (M14) [periplasm] | several | - | - | -
DAA_GLCt2pp: Glucuronate transport in via proton symport Deaminated Amiodarone Glucuronide (M14), periplasmatic | Deaminated Amiodarone Glucuronide (M14) [periplasm] + proton [periplasm] -> Deaminated Amiodarone Glucuronide (M14) [cytosol] + proton [cytosol] | several | - | - | -
DAAtepp: beta-glucuronidase reaction product export Deaminated Amiodarone (M5), periplasmatic | Deaminated Amiodarone (M5) [cytosol] -> Deaminated Amiodarone (M5) [periplasm] | several | - | - | -
DAAtex: Deaminated Amiodarone (M5) diffusion extracellular to periplasm | Deaminated Amiodarone (M5) [extracellular space] <-> Deaminated Amiodarone (M5) [periplasm] | several | - | - | -
DAD_2tex: 2-deoxyadenosine diffusion extracellular to periplasm | 2-deoxyadenosine [extracellular space] <-> 2-deoxyadenosine [periplasm] | several | - | - | -
DADNt2rpp: deoxyadenosine transport in via proton symport reversible, periplasmatic | 2-deoxyadenosine [periplasm] + proton [periplasm] <-> 2-deoxyadenosine [cytosol] + proton [cytosol] | several | - | - | -
DCF_GLCtex: Diclofenac Acyl Glucuronide diffusion extracellular to periplasm | Diclofenac Acyl Glucuronide [extracellular space] <-> Diclofenac Acyl Glucuronide [periplasm] | several | - | - | -
DCF_GLCt2pp: Glucuronate transport in via proton symport Diclofenac Acyl Glucuronide, periplasmatic | Diclofenac Acyl Glucuronide [periplasm] + proton [periplasm] -> Diclofenac Acyl Glucuronide [cytosol] + proton [cytosol] | several | - | - | -
DCFtepp: beta-glucuronidase reaction product export Diclofenac, periplasmatic | Diclofenac [cytosol] -> Diclofenac [periplasm] | several | - | - | -
DCFtex: Diclofenac diffusion extracellular to periplasm | Diclofenac [extracellular space] <-> Diclofenac [periplasm] | several | - | - | -
DCHACtex: deoxycholic acid diffusion extracellular to periplasm | deoxycholic acid [extracellular space] <-> deoxycholic acid [periplasm] | several | - | - | -
DCYTtex: Deoxycytidine diffusion extracellular to periplasm | Deoxycytidine [extracellular space] <-> Deoxycytidine [periplasm] | several | - | - | -
DCYTt2rpp: deoxycytidine transport in via proton symport reversible, periplasmatic | Deoxycytidine [periplasm] + proton [periplasm] <-> Deoxycytidine [cytosol] + proton [cytosol] | several | - | - | -
DDEA_GLCtex: Di-N-Desethylamiodarone Glucuronide Conjugate (DDEA_Glc)  diffusion extracellular to periplasm | Di-N-Desethylamiodarone Glucuronide Conjugate (DDEA_Glc) [extracellular space] <-> Di-N-Desethylamiodarone Glucuronide Conjugate (DDEA_Glc) [periplasm] | several | - | - | -
DDEA_GLCt2pp: Glucuronate transport in via proton symport Di-N-Desethylamiodarone Glucuronide Conjugate (DDEA_Glc), periplasmatic | Di-N-Desethylamiodarone Glucuronide Conjugate (DDEA_Glc) [periplasm] + proton [periplasm] -> Di-N-Desethylamiodarone Glucuronide Conjugate (DDEA_Glc) [cytosol] + proton [cytosol] | several | - | - | -
DDEAtepp: beta-glucuronidase reaction product export Di-N-Desethylamiodarone (DDEA), periplasmatic | Di-N-Desethylamiodarone (DDEA) [cytosol] -> Di-N-Desethylamiodarone (DDEA) [periplasm] | several | - | - | -
DDEAtex: Di-N-Desethylamiodarone (DDEA)  diffusion extracellular to periplasm | Di-N-Desethylamiodarone (DDEA) [extracellular space] <-> Di-N-Desethylamiodarone (DDEA) [periplasm] | several | - | - | -
DES_ASTZL_GLCtex: Desmethylastemozole Glucuronide diffusion extracellular to periplasm | Desmethylastemozole Glucuronide [extracellular space] <-> Desmethylastemozole Glucuronide [periplasm] | several | - | - | -
DES_ASTZL_GLCt2pp: Glucuronate transport in via proton symport Desmethylastemozole Glucuronide, periplasmatic | Desmethylastemozole Glucuronide [periplasm] + proton [periplasm] -> Desmethylastemozole Glucuronide [cytosol] + proton [cytosol] | several | - | - | -
DES_ASTZLtepp: beta-glucuronidase reaction product export Desmethylastemizole, periplasmatic | Desmethylastemizole [cytosol] -> Desmethylastemizole [periplasm] | several | - | - | -
DES_ASTZLtex: Desmethylastemizole diffusion extracellular to periplasm | Desmethylastemizole [extracellular space] <-> Desmethylastemizole [periplasm] | several | - | - | -
DFDCYTDtex: Gemcitabine diffusion extracellular to periplasm | Gemcitabine [extracellular space] <-> Gemcitabine [periplasm] | several | - | - | -
DFDCYTDDepp: Cytidine Deaminase (Gemcitabine), periplasmatic | Gemcitabine + Water + proton -> 2,2-Difluorodeoxyuridine + Ammonium | periplasm | - | - | -
DFDURItex: 2,2-Difluorodeoxyuridine diffusion extracellular to periplasm | 2,2-Difluorodeoxyuridine [extracellular space] <-> 2,2-Difluorodeoxyuridine [periplasm] | several | - | - | -
DGCHOLtex: glycochenodeoxycholate diffusion extracellular to periplasm | glycochenodeoxycholate [extracellular space] <-> glycochenodeoxycholate [periplasm] | several | - | - | -
DGSNtex: Deoxyguanosine diffusion extracellular to periplasm | Deoxyguanosine [extracellular space] <-> Deoxyguanosine [periplasm] | several | - | - | -
DGSNt2pp: deoxyguanosine transport in via proton symport, periplasmatic | Deoxyguanosine [periplasm] + proton [periplasm] -> Deoxyguanosine [cytosol] + proton [cytosol] | several | - | - | -
DHCINNMtex: 2,3-dihydroxicinnamic acid diffusion extracellular to periplasm | 2,3-dihydroxicinnamic acid [extracellular space] <-> 2,3-dihydroxicinnamic acid [periplasm] | several | - | - | -
DHCINNMt2rpp: 2,3-dihydroxicinnamic acid transport in via proton symport reversible, periplasmatic | 2,3-dihydroxicinnamic acid [periplasm] + proton [periplasm] <-> 2,3-dihydroxicinnamic acid [cytosol] + proton [cytosol] | several | - | - | -
DHPPPNtex: 3-(2,3-Dihydroxyphenyl)propanoate diffusion extracellular to periplasm | 3-(2,3-Dihydroxyphenyl)propanoate [extracellular space] <-> 3-(2,3-Dihydroxyphenyl)propanoate [periplasm] | several | - | - | -
DHPPPNt2rpp: 3-(2,3-Dihydroxyphenyl)propanoate transport in via proton symport reversible, periplasmatic | 3-(2,3-Dihydroxyphenyl)propanoate [periplasm] + proton [periplasm] <-> 3-(2,3-Dihydroxyphenyl)propanoate [cytosol] + proton [cytosol] | several | - | - | -
DIGOXIN_GLCtex: Digoxin 16-Glucuronide diffusion extracellular to periplasm | Digoxin 16-Glucuronide [extracellular space] <-> Digoxin 16-Glucuronide [periplasm] | several | - | - | -
DIGOXIN_GLCt2pp: Glucuronate transport in via proton symport Digoxin 16-Glucuronide, periplasmatic | Digoxin 16-Glucuronide [periplasm] + proton [periplasm] -> Digoxin 16-Glucuronide [cytosol] + proton [cytosol] | several | - | - | -
DIGOXINtepp: beta-glucuronidase reaction product export Digoxin, periplasmatic | Digoxin [cytosol] -> Digoxin [periplasm] | several | - | - | -
DIGOXINtex: Digoxin diffusion extracellular to periplasm | Digoxin [extracellular space] <-> Digoxin [periplasm] | several | - | - | -
DINtex: Deoxyinosine diffusion extracellular to periplasm | Deoxyinosine [extracellular space] <-> Deoxyinosine [periplasm] | several | - | - | -
DINSt2pp: deoxyinosine transport in via proton symport, periplasmatic | Deoxyinosine [periplasm] + proton [periplasm] -> Deoxyinosine [cytosol] + proton [cytosol] | several | - | - | -
DLB_GLCtex: Deleobuvir Glucuronide diffusion extracellular to periplasm | Deleobuvir Glucuronide [extracellular space] <-> Deleobuvir Glucuronide [periplasm] | several | - | - | -
DLB_GLCt2pp: Glucuronate transport in via proton symport Deleobuvir Glucuronide, periplasmatic | Deleobuvir Glucuronide [periplasm] + proton [periplasm] -> Deleobuvir Glucuronide [cytosol] + proton [cytosol] | several | - | - | -
DLBtepp: beta-glucuronidase reaction product export Deleobuvir, periplasmatic | Deleobuvir [cytosol] -> Deleobuvir [periplasm] | several | - | - | -
DLBtex: Deleobuvir diffusion extracellular to periplasm | Deleobuvir [extracellular space] <-> Deleobuvir [periplasm] | several | - | - | -
DMAtex: Dimethylamine diffusion extracellular to periplasm | Dimethylamine [extracellular space] <-> Dimethylamine [periplasm] | several | - | - | -
DMAt2rpp: Dimethylamine transport via proton symport, reversible, periplasmatic | Dimethylamine [periplasm] + proton [periplasm] <-> Dimethylamine [cytosol] + proton [cytosol] | several | - | - | -
DMSOtex: Dimethyl sulfoxide diffusion extracellular to periplasm | Dimethyl sulfoxide [extracellular space] <-> Dimethyl sulfoxide [periplasm] | several | - | - | -
DMStex: Dimethyl sulfide diffusion extracellular to periplasm | Dimethyl sulfide [extracellular space] <-> Dimethyl sulfide [periplasm] | several | - | - | -
DNPZ_5DEStepp: beta-glucuronidase reaction product export 5-O-Desmethyl Donepezil, periplasmatic | 5-O-Desmethyl Donepezil [cytosol] -> 5-O-Desmethyl Donepezil [periplasm] | several | - | - | -
DNPZ_5DEStex: 5-O-Desmethyl Donepezil diffusion extracellular to periplasm | 5-O-Desmethyl Donepezil [extracellular space] <-> 5-O-Desmethyl Donepezil [periplasm] | several | - | - | -
DNPZ_6DEStepp: beta-glucuronidase reaction product export 6-O-Desmethyldonepezil, periplasmatic | 6-O-Desmethyldonepezil [cytosol] -> 6-O-Desmethyldonepezil [periplasm] | several | - | - | -
DNPZ_6DEStex: 6-O-Desmethyldonepezil diffusion extracellular to periplasm | 6-O-Desmethyldonepezil [extracellular space] <-> 6-O-Desmethyldonepezil [periplasm] | several | - | - | -
DNPZ_M11tex: Donepezil Metabolite M11 diffusion extracellular to periplasm | Donepezil Metabolite M11 [extracellular space] <-> Donepezil Metabolite M11 [periplasm] | several | - | - | -
DNPZ_M11t2pp: Glucuronate transport in via proton symport Donepezil Metabolite M11, periplasmatic | Donepezil Metabolite M11 [periplasm] + proton [periplasm] -> Donepezil Metabolite M11 [cytosol] + proton [cytosol] | several | - | - | -
DNPZ_M12tex: Donepezil Metabolite M12 diffusion extracellular to periplasm | Donepezil Metabolite M12 [extracellular space] <-> Donepezil Metabolite M12 [periplasm] | several | - | - | -
DNPZ_M12t2pp: Glucuronate transport in via proton symport Donepezil Metabolite M12, periplasmatic | Donepezil Metabolite M12 [periplasm] + proton [periplasm] -> Donepezil Metabolite M12 [cytosol] + proton [cytosol] | several | - | - | -
DNPZ_M13tex: Donepezil Metabolite M13 diffusion extracellular to periplasm | Donepezil Metabolite M13 [extracellular space] <-> Donepezil Metabolite M13 [periplasm] | several | - | - | -
DNPZ_M13t2pp: Glucuronate transport in via proton symport Donepezil Metabolite M13, periplasmatic | Donepezil Metabolite M13 [periplasm] + proton [periplasm] -> Donepezil Metabolite M13 [cytosol] + proton [cytosol] | several | - | - | -
DNPZ_M14tex: Donepezil Metabolite M14 diffusion extracellular to periplasm | Donepezil Metabolite M14 [extracellular space] <-> Donepezil Metabolite M14 [periplasm] | several | - | - | -
DNPZ_M14t2pp: Glucuronate transport in via proton symport Donepezil Metabolite M14, periplasmatic | Donepezil Metabolite M14 [periplasm] + proton [periplasm] -> Donepezil Metabolite M14 [cytosol] + proton [cytosol] | several | - | - | -
DNPZ_M9tepp: beta-glucuronidase reaction product export Donepezil Metabolite M9, periplasmatic | Donepezil Metabolite M9 [cytosol] -> Donepezil Metabolite M9 [periplasm] | several | - | - | -
DNPZ_M9tex: Donepezil Metabolite M9 diffusion extracellular to periplasm | Donepezil Metabolite M9 [extracellular space] <-> Donepezil Metabolite M9 [periplasm] | several | - | - | -
DOH_ETR_GLCtex: Etravarine Dihydroxylated Glucuronide diffusion extracellular to periplasm | Etravarine Dihydroxylated Glucuronide [extracellular space] <-> Etravarine Dihydroxylated Glucuronide [periplasm] | several | - | - | -
DOH_ETR_GLCt2pp: Glucuronate transport in via proton symport Etravarine Dihydroxylated Glucuronide, periplasmatic | Etravarine Dihydroxylated Glucuronide [periplasm] + proton [periplasm] -> Etravarine Dihydroxylated Glucuronide [cytosol] + proton [cytosol] | several | - | - | -
DOH_ETRtepp: beta-glucuronidase reaction product export Etravarine Dihydroxylated (M4  M5  M6), periplasmatic | Etravarine Dihydroxylated (M4, M5, M6) [cytosol] -> Etravarine Dihydroxylated (M4, M5, M6) [periplasm] | several | - | - | -
DOH_ETRtex: Etravarine Dihydroxylated (M4, M5, M6) diffusion extracellular to periplasm | Etravarine Dihydroxylated (M4, M5, M6) [extracellular space] <-> Etravarine Dihydroxylated (M4, M5, M6) [periplasm] | several | - | - | -
DOH_VCZ_GLCtex: Dihydroxyvoriconazole Glucuronide diffusion extracellular to periplasm | Dihydroxyvoriconazole Glucuronide [extracellular space] <-> Dihydroxyvoriconazole Glucuronide [periplasm] | several | - | - | -
DOH_VCZ_GLCt2pp: Glucuronate transport in via proton symport Dihydroxyvoriconazole Glucuronide, periplasmatic | Dihydroxyvoriconazole Glucuronide [periplasm] + proton [periplasm] -> Dihydroxyvoriconazole Glucuronide [cytosol] + proton [cytosol] | several | - | - | -
DOH_VCZtepp: beta-glucuronidase reaction product export Dihydroxyvoriconazole, periplasmatic | Dihydroxyvoriconazole [cytosol] -> Dihydroxyvoriconazole [periplasm] | several | - | - | -
DOH_VCZtex: Dihydroxyvoriconazole diffusion extracellular to periplasm | Dihydroxyvoriconazole [extracellular space] <-> Dihydroxyvoriconazole [periplasm] | several | - | - | -
DRIBtex: 2-deoxy-D-ribose diffusion extracellular to periplasm | 2-deoxy-D-ribose [extracellular space] <-> 2-deoxy-D-ribose [periplasm] | several | - | - | -
DRIBabcpp: Deoxyribose transport via ABC system, periplasmatic | ATP [cytosol] + 2-deoxy-D-ribose [periplasm] + Water [cytosol] -> ADP [cytosol] + 2-deoxy-D-ribose [cytosol] + proton [cytosol] + hydrogenphosphate [cytosol] | several | - | - | -
DURItex: Deoxyuridine diffusion extracellular to periplasm | Deoxyuridine [extracellular space] <-> Deoxyuridine [periplasm] | several | - | - | -
DURIt2pp: deoxyuridine transport in via proton symport, periplasmatic | Deoxyuridine [periplasm] + proton [periplasm] -> Deoxyuridine [cytosol] + proton [cytosol] | several | - | - | -
DXO_GLCtex: Dextrorphan O-Glucuronide diffusion extracellular to periplasm | Dextrorphan O-Glucuronide [extracellular space] <-> Dextrorphan O-Glucuronide [periplasm] | several | - | - | -
DXO_GLCt2pp: Glucuronate transport in via proton symport Dextrorphan O-Glucuronide, periplasmatic | Dextrorphan O-Glucuronide [periplasm] + proton [periplasm] -> Dextrorphan O-Glucuronide [cytosol] + proton [cytosol] | several | - | - | -
DXOtepp: beta-glucuronidase reaction product export Dextrorphan, periplasmatic | Dextrorphan [cytosol] -> Dextrorphan [periplasm] | several | - | - | -
DXOtex: Dextrorphan diffusion extracellular to periplasm | Dextrorphan [extracellular space] <-> Dextrorphan [periplasm] | several | - | - | -
EFV_GLCtex: Efavirenz Glucuronide diffusion extracellular to periplasm | Efavirenz Glucuronide [extracellular space] <-> Efavirenz Glucuronide [periplasm] | several | - | - | -
EFV_GLCt2pp: Glucuronate transport in via proton symport Efavirenz Glucuronide, periplasmatic | Efavirenz Glucuronide [periplasm] + proton [periplasm] -> Efavirenz Glucuronide [cytosol] + proton [cytosol] | several | - | - | -
EFVtepp: beta-glucuronidase reaction product export Efavirenz, periplasmatic | Efavirenz [cytosol] -> Efavirenz [periplasm] | several | - | - | -
EFVtex: Efavirenz diffusion extracellular to periplasm | Efavirenz [extracellular space] <-> Efavirenz [periplasm] | several | - | - | -
ELTR_GLCtex: Eltrombopag Glucuronide (M2) diffusion extracellular to periplasm | Eltrombopag Glucuronide (M2) [extracellular space] <-> Eltrombopag Glucuronide (M2) [periplasm] | several | - | - | -
ELTR_GLCt2pp: Glucuronate transport in via proton symport Eltrombopag Glucuronide (M2), periplasmatic | Eltrombopag Glucuronide (M2) [periplasm] + proton [periplasm] -> Eltrombopag Glucuronide (M2) [cytosol] + proton [cytosol] | several | - | - | -
ELTR_M3tex: Eltrombopag M3 (Glucuronide Conjugate) diffusion extracellular to periplasm | Eltrombopag M3 (Glucuronide Conjugate) [extracellular space] <-> Eltrombopag M3 (Glucuronide Conjugate) [periplasm] | several | - | - | -
ELTR_M3t2pp: Glucuronate transport in via proton symport Eltrombopag M3 (Glucuronide Conjugate), periplasmatic | Eltrombopag M3 (Glucuronide Conjugate) [periplasm] + proton [periplasm] -> Eltrombopag M3 (Glucuronide Conjugate) [cytosol] + proton [cytosol] | several | - | - | -
ELTR_M4tex: Eltrombopag M4 (Glucuronide Conjugate) diffusion extracellular to periplasm | Eltrombopag M4 (Glucuronide Conjugate) [extracellular space] <-> Eltrombopag M4 (Glucuronide Conjugate) [periplasm] | several | - | - | -
ELTR_M4t2pp: Glucuronate transport in via proton symport Eltrombopag M4 (Glucuronide Conjugate), periplasmatic | Eltrombopag M4 (Glucuronide Conjugate) [periplasm] + proton [periplasm] -> Eltrombopag M4 (Glucuronide Conjugate) [cytosol] + proton [cytosol] | several | - | - | -
ELTRtepp: beta-glucuronidase reaction product export Eltrombopag, periplasmatic | Eltrombopag [cytosol] -> Eltrombopag [periplasm] | several | - | - | -
ELTRtex: Eltrombopag diffusion extracellular to periplasm | Eltrombopag [extracellular space] <-> Eltrombopag [periplasm] | several | - | - | -
ESTRADIOLGLCtex: 17beta-estradiol 3-glucosiduronic acid diffusion extracellular to periplasm | 17beta-estradiol 3-glucosiduronic acid [extracellular space] <-> 17beta-estradiol 3-glucosiduronic acid [periplasm] | several | - | - | -
ESTRADIOLGLCt2ipp: Glucuronate transport in via proton symport estradiol-17-glucuronide, periplasmatic | 17beta-estradiol 3-glucosiduronic acid [periplasm] + proton [periplasm] -> 17beta-estradiol 3-glucosiduronic acid [cytosol] + proton [cytosol] | several | - | - | -
ESTRADIOLtepp: beta-glucuronidase reaction product export estradiol, periplasmatic | Estradiol c [cytosol] -> Estradiol c [periplasm] | several | - | - | -
ESTRADIOLtex: estradiol diffusion extracellular to periplasm | Estradiol c [extracellular space] <-> Estradiol c [periplasm] | several | - | - | -
ESTRIOLGLCtex: 16-Glucuronide-estriol diffusion extracellular to periplasm | 16-Glucuronide-estriol [extracellular space] <-> 16-Glucuronide-estriol [periplasm] | several | - | - | -
ESTRIOLGLCt2pp: Glucuronate transport in via proton symport estriol-16-glucuronide, periplasmatic | 16-Glucuronide-estriol [periplasm] + proton [periplasm] -> 16-Glucuronide-estriol [cytosol] + proton [cytosol] | several | - | - | -
ESTRIOLtepp: beta-glucuronidase reaction product export estriol, periplasmatic | Estriol c [cytosol] -> Estriol c [periplasm] | several | - | - | -
ESTRIOLtex: estriol diffusion extracellular to periplasm | Estriol c [extracellular space] <-> Estriol c [periplasm] | several | - | - | -
ESTRONEGLCtex: estrone 3-glucosiduronic acid diffusion extracellular to periplasm | estrone 3-glucosiduronic acid [extracellular space] <-> estrone 3-glucosiduronic acid [periplasm] | several | - | - | -
ESTRONEGLCt2pp: Glucuronate transport in via proton symport Estrone-3-glucuronide, periplasmatic | estrone 3-glucosiduronic acid [periplasm] + proton [periplasm] -> estrone 3-glucosiduronic acid [cytosol] + proton [cytosol] | several | - | - | -
ESTRONEtex: estrone diffusion extracellular to periplasm | Estrone cytosol [extracellular space] <-> Estrone cytosol [periplasm] | several | - | - | -
ESTRONEtpp: beta-glucuronidase reaction product export estrone, periplasmatic | Estrone cytosol [cytosol] -> Estrone cytosol [periplasm] | several | - | - | -
ETHAtex: etha[c] diffusion extracellular to periplasm | Ethanolamine [extracellular space] <-> Ethanolamine [periplasm] | several | - | - | -
ETHAt2pp: Ethanolamine transport in via proton symport, periplasmatic | Ethanolamine [periplasm] + proton [periplasm] -> Ethanolamine [cytosol] + proton [cytosol] | several | - | - | -
ETHSO3tex: ethanesulfonate diffusion extracellular to periplasm | ethanesulfonate [extracellular space] <-> ethanesulfonate [periplasm] | several | - | - | -
ETHSO3abcpp: ethanesulfonate transport via ABC system, periplasmatic | ATP [cytosol] + ethanesulfonate [periplasm] + Water [cytosol] -> ADP [cytosol] + ethanesulfonate [cytosol] + proton [cytosol] + hydrogenphosphate [cytosol] | several | - | - | -
ETOHtex: ethanol diffusion extracellular to periplasm | Ethanol [extracellular space] <-> Ethanol [periplasm] | several | - | - | -
ETOHt2rpp: ethanol reversible transport via proton symport, periplasmatic | Ethanol [periplasm] + proton [periplasm] <-> Ethanol [cytosol] + proton [cytosol] | several | - | - | -
EZTMB_GLCtex: Ezetimibe Glucuronide diffusion extracellular to periplasm | Ezetimibe Glucuronide [extracellular space] <-> Ezetimibe Glucuronide [periplasm] | several | - | - | -
EZTMB_GLCt2pp: Glucuronate transport in via proton symport Ezetimibe Glucuronide, periplasmatic | Ezetimibe Glucuronide [periplasm] + proton [periplasm] -> Ezetimibe Glucuronide [cytosol] + proton [cytosol] | several | - | - | -
EZTMBtepp: beta-glucuronidase reaction product export Ezetimibe, periplasmatic | Ezetimibe [cytosol] -> Ezetimibe [periplasm] | several | - | - | -
EZTMBtex: Ezetimibe diffusion extracellular to periplasm | Ezetimibe [extracellular space] <-> Ezetimibe [periplasm] | several | - | - | -
FALDtex: formaldehyde diffusion extracellular to periplasm | formaldehyde [extracellular space] <-> formaldehyde [periplasm] | several | - | - | -
r1421pp: Free Diffusion, periplasmatic | formaldehyde [periplasm] <-> formaldehyde [cytosol] | several | - | - | -
FCSNtex: 5-Fluorocytosine diffusion extracellular to periplasm | 5-Fluorocytosine [extracellular space] <-> 5-Fluorocytosine [periplasm] | several | - | - | -
FCSNtpp: 5-fluorocytosine transport via Faciliated Diffusion, periplasmatic | 5-Fluorocytosine [periplasm] <-> 5-Fluorocytosine [cytosol] | several | - | - | -
FE2tex: Fe2+ diffusion extracellular to periplasm | Fe2+ [extracellular space] <-> Fe2+ [periplasm] | several | - | - | -
FE2abcpp: iron (II) transport via ABC system, periplasmatic | ATP [cytosol] + Fe2+ [periplasm] + Water [cytosol] -> ADP [cytosol] + Fe2+ [cytosol] + proton [cytosol] + hydrogenphosphate [cytosol] | several | - | - | -
FE3tex: Fe3+ diffusion extracellular to periplasm | Fe3+ [extracellular space] <-> Fe3+ [periplasm] | several | - | - | -
FE3abcpp: iron (III) transport via ABC system, periplasmatic | ATP [cytosol] + Fe3+ [periplasm] + Water [cytosol] -> ADP [cytosol] + Fe3+ [cytosol] + proton [cytosol] + hydrogenphosphate [cytosol] | several | 3.6.3.30 | - | -
FE3t4pp: iron III transport, periplasmatic | Fe3+ [periplasm] -> Fe3+ [cytosol] | several | - | - | -
FECRMtex: Ferrichrome diffusion extracellular to periplasm | Ferrichrome [extracellular space] <-> Ferrichrome [periplasm] | several | - | - | -
FECRMabcpp: Ferrichrome transport via ABC module, periplasmatic | ATP [cytosol] + Ferrichrome [periplasm] + Water [cytosol] -> ADP [cytosol] + Ferrichrome [cytosol] + proton [cytosol] + hydrogenphosphate [cytosol] | several | 3.6.3.34 | - | -
FOLtepp: Folate secretion, periplasmatic | Folate [cytosol] -> Folate [periplasm] | several | - | - | -
FOLtex: Folate diffusion extracellular to periplasm | Folate [extracellular space] <-> Folate [periplasm] | several | - | - | -
FORtex: Formate diffusion extracellular to periplasm | Formate [extracellular space] <-> Formate [periplasm] | several | - | - | -
FORt2rpp: formate transport in via proton symport, periplasmatic | Formate [periplasm] + proton [periplasm] <-> Formate [cytosol] + proton [cytosol] | several | - | - | -
FRUURtex: D-Fructuronate diffusion extracellular to periplasm | D-Fructuronate [extracellular space] <-> D-Fructuronate [periplasm] | several | - | - | -
FRUURt2rpp: D-fructuronate transport via proton symport, reversible, periplasmatic | D-Fructuronate [periplasm] + proton [periplasm] <-> D-Fructuronate [cytosol] + proton [cytosol] | several | - | - | -
FRUtex: D-Fructose diffusion extracellular to periplasm | D-Fructose [extracellular space] <-> D-Fructose [periplasm] | several | - | - | -
FRUptspp: D-fructose transport via PEP:Pyr PTS, periplasmatic | D-Fructose [periplasm] + Phosphoenolpyruvate [cytosol] -> D-Fructose 1-phosphate [cytosol] + Pyruvate [cytosol] | several | - | - | -
FUC1P_Ltex: L-Fucose 1-phosphate diffusion extracellular to periplasm | L-Fucose 1-phosphate [extracellular space] <-> L-Fucose 1-phosphate [periplasm] | several | - | - | -
F1PPtpp: Fucose 1-phosphate transport via phosphate antiport, periplasmatic | L-Fucose 1-phosphate [periplasm] + 2 hydrogenphosphate [cytosol] <-> L-Fucose 1-phosphate [cytosol] + 2 hydrogenphosphate [periplasm] | several | - | - | -
FUMtex: Fumarate diffusion extracellular to periplasm | Fumarate [extracellular space] <-> Fumarate [periplasm] | several | - | - | -
FUMt2_2pp: Fumarate transport via proton symport (2 H), periplasmatic | Fumarate [periplasm] + 2 proton [periplasm] -> Fumarate [cytosol] + 2 proton [cytosol] | several | - | - | -
FUMtpp: Fumarate transport via diffusion, periplasmatic | Fumarate [cytosol] <-> Fumarate [periplasm] | several | - | - | -
FUMt2pp: fumarate irreversible transport via symport, periplasmatic | Fumarate [periplasm] + proton [periplasm] -> Fumarate [cytosol] + proton [cytosol] | several | - | - | -
FVSGLUCtex: fluvstatin-glucuronide diffusion extracellular to periplasm | fluvstatin-glucuronide [extracellular space] <-> fluvstatin-glucuronide [periplasm] | several | - | - | -
FVSGLUCt2pp: Glucuronate transport in via proton symport fluvstatin-glucuronide, periplasmatic | fluvstatin-glucuronide [periplasm] + proton [periplasm] -> fluvstatin-glucuronide [cytosol] + proton [cytosol] | several | - | - | -
FVSTETGLUtex: des-isopropyl-dihydro-fluvastatin-tetranor-glucuronide diffusion extracellular to periplasm | des-isopropyl-dihydro-fluvastatin-tetranor-glucuronide [extracellular space] <-> des-isopropyl-dihydro-fluvastatin-tetranor-glucuronide [periplasm] | several | - | - | -
FVSTETGLUt2pp: Glucuronate transport in via proton symport des-isopropyl-dihydro-fluvastatin-tetranor-glucuronide, periplasmatic | des-isopropyl-dihydro-fluvastatin-tetranor-glucuronide [periplasm] + proton [periplasm] -> des-isopropyl-dihydro-fluvastatin-tetranor-glucuronide [cytosol] + proton [cytosol] | several | - | - | -
FVSTETtepp: beta-glucuronidase reaction product export des-isopropyl-dihydro-fluvastatin-tetranor, periplasmatic | des-isopropyl-dihydro-fluvastatin-tetranor [cytosol] -> des-isopropyl-dihydro-fluvastatin-tetranor [periplasm] | several | - | - | -
FVSTETtex: des-isopropyl-dihydro-fluvastatin-tetranor diffusion extracellular to periplasm | des-isopropyl-dihydro-fluvastatin-tetranor [extracellular space] <-> des-isopropyl-dihydro-fluvastatin-tetranor [periplasm] | several | - | - | -
FVStepp: beta-glucuronidase reaction product export fluvastatin, periplasmatic | fluvastatin [cytosol] -> fluvastatin [periplasm] | several | - | - | -
FVStex: fluvastatin diffusion extracellular to periplasm | fluvastatin [extracellular space] <-> fluvastatin [periplasm] | several | - | - | -
G6Ptex: D-Glucose 6-phosphate diffusion extracellular to periplasm | D-Glucose 6-phosphate [extracellular space] <-> D-Glucose 6-phosphate [periplasm] | several | - | - | -
G6Pt6_2pp: Glucose-6-phosphate transport via phosphate antiport, periplasmatic | D-Glucose 6-phosphate [periplasm] + 2 hydrogenphosphate [cytosol] -> D-Glucose 6-phosphate [cytosol] + 2 hydrogenphosphate [periplasm] | several | - | - | -
GALCTN_Dtex: D-Galactonate diffusion extracellular to periplasm | D-Galactonate [extracellular space] <-> D-Galactonate [periplasm] | several | - | - | -
GALCTNt2rpp: D-galactonate transport via proton symport, reversible, periplasmatic | D-Galactonate [periplasm] + proton [periplasm] <-> D-Galactonate [cytosol] + proton [cytosol] | several | - | - | -
GALCT_Dtex: D-Galactarate diffusion extracellular to periplasm | D-Galactarate [extracellular space] <-> D-Galactarate [periplasm] | several | - | - | -
GALACtpp: galactarate transport in via proton symport, periplasmatic | D-Galactarate [periplasm] + proton [periplasm] <-> D-Galactarate [cytosol] + proton [cytosol] | several | - | - | -
GALTtex: galactitol diffusion extracellular to periplasm | galactitol [extracellular space] <-> galactitol [periplasm] | several | - | - | -
GALTptspp: Galactitol transport via PEP:Pyr PTS, periplasmatic | galactitol [periplasm] + Phosphoenolpyruvate [cytosol] -> Galactitol 1-phosphate [cytosol] + Pyruvate [cytosol] | several | - | - | -
GALURt2rpp: galacturonate transport in via proton symport, periplasmatic | D-Galacturonate [cytosol] + proton [cytosol] <-> D-Galacturonate [periplasm] + proton [periplasm] | several | - | - | -
GALURtex: D-Galacturonate diffusion extracellular to periplasm | D-Galacturonate [extracellular space] <-> D-Galacturonate [periplasm] | several | - | - | -
GALtex: D-Galactose diffusion extracellular to periplasm | D-Galactose [extracellular space] <-> D-Galactose [periplasm] | several | - | - | -
GALabcpp: D-galactose transport via ABC system, periplasmatic | ATP [cytosol] + D-Galactose [periplasm] + Water [cytosol] -> ADP [cytosol] + D-Galactose [cytosol] + proton [cytosol] + hydrogenphosphate [cytosol] | several | 3.6.3.17 | - | -
GALt1rpp: Galactose Transport (Uniport), periplasmatic | D-Galactose [periplasm] <-> D-Galactose [cytosol] | several | - | - | -
GALt2_2ipp: D-Galactose Transport via Proton Symport, periplasmatic | D-Galactose [periplasm] + 2 proton [periplasm] -> D-Galactose [cytosol] + 2 proton [cytosol] | several | - | - | -
GAMtex: D-Glucosamine diffusion extracellular to periplasm | D-Glucosamine [extracellular space] <-> D-Glucosamine [periplasm] | several | - | - | -
GAMptspp: D-glucosamine transport via PEP:Pyr PTS, periplasmatic | D-Glucosamine [periplasm] + Phosphoenolpyruvate [cytosol] -> D-Glucosamine 6-phosphate [cytosol] + Pyruvate [cytosol] | several | - | - | -
GBBTNtpp: gamma-butyrobetaine transport, periplasmatic | gamma-butyrobetaine [cytosol] -> gamma-butyrobetaine [periplasm] | several | - | - | -
GCHOLAtex: Glycocholate diffusion extracellular to periplasm | glycocholate [extracellular space] <-> glycocholate [periplasm] | several | - | - | -
GLC3MEACPtex: glucuronide-conjugate of 3-methoxy-acetaminophen diffusion extracellular to periplasm | glucuronide-conjugate of 3-methoxy-acetaminophen [extracellular space] <-> glucuronide-conjugate of 3-methoxy-acetaminophen [periplasm] | several | - | - | -
GLC3MEACPt2pp: Glucuronate transport in via proton symport glucuronide-conjugate of 3-methoxy-acetaminophen, periplasmatic | glucuronide-conjugate of 3-methoxy-acetaminophen [periplasm] + proton [periplasm] -> glucuronide-conjugate of 3-methoxy-acetaminophen [cytosol] + proton [cytosol] | several | - | - | -
GLCNtex: D-gluconate diffusion extracellular to periplasm | D-gluconate [extracellular space] <-> D-gluconate [periplasm] | several | - | - | -
GLCNt2rpp: D-gluconate transport via proton symport, reversible, periplasmatic | D-gluconate [periplasm] + proton [periplasm] <-> D-gluconate [cytosol] + proton [cytosol] | several | - | - | -
GLCRtex: D-glucarate(2-) diffusion extracellular to periplasm | D-glucarate(2-) [extracellular space] <-> D-glucarate(2-) [periplasm] | several | - | - | -
GLCRt2pp: glucarate transport in via proton symport, periplasmatic | D-glucarate(2-) [periplasm] + proton [periplasm] <-> D-glucarate(2-) [cytosol] + proton [cytosol] | several | - | - | -
GLCURtex: D-glucuronate diffusion extracellular to periplasm | D-glucuronate [extracellular space] <-> D-glucuronate [periplasm] | several | - | - | -
GLCURt2rpp: glucuronate transport in via proton symport, periplasmatic | D-glucuronate [periplasm] + proton [periplasm] <-> D-glucuronate [cytosol] + proton [cytosol] | several | - | - | -
GLC_Dtex: D-glucose diffusion extracellular to periplasm | D-glucose [extracellular space] <-> D-glucose [periplasm] | several | - | - | -
GLCabcpp: D-glucose transport via ABC system, periplasmatic | ATP [cytosol] + D-glucose [periplasm] + Water [cytosol] -> ADP [cytosol] + D-glucose [cytosol] + proton [cytosol] + hydrogenphosphate [cytosol] | several | 3.6.3.17 | - | -
GLCptspp: D-glucose transport via PEP:Pyr PTS, periplasmatic | D-glucose [periplasm] + Phosphoenolpyruvate [cytosol] -> D-Glucose 6-phosphate [cytosol] + Pyruvate [cytosol] | several | - | - | -
GLCt2pp: D-glucose transport in via proton symport, periplasmatic | D-glucose [periplasm] + proton [periplasm] -> D-glucose [cytosol] + proton [cytosol] | several | - | - | -
GLN_Ltex: L-glutamine diffusion extracellular to periplasm | L-glutamine [extracellular space] <-> L-glutamine [periplasm] | several | - | - | -
GLNabcpp: L-glutamine transport via ABC system, periplasmatic | ATP [cytosol] + L-glutamine [periplasm] + Water [cytosol] -> ADP [cytosol] + L-glutamine [cytosol] + proton [cytosol] + hydrogenphosphate [cytosol] | several | 3.6.3.21 | - | -
GLNt2rpp: L-glutamine reversible transport via proton symport, periplasmatic | L-glutamine [periplasm] + proton [periplasm] <-> L-glutamine [cytosol] + proton [cytosol] | several | - | - | -
GLTMN_GLCtex: Galantamine Glucuronide diffusion extracellular to periplasm | Galantamine Glucuronide [extracellular space] <-> Galantamine Glucuronide [periplasm] | several | - | - | -
GLTMN_GLCt2pp: Glucuronate transport in via proton symport Galantamine Glucuronide, periplasmatic | Galantamine Glucuronide [periplasm] + proton [periplasm] -> Galantamine Glucuronide [cytosol] + proton [cytosol] | several | - | - | -
GLTMNtepp: beta-glucuronidase reaction product export Galantamine, periplasmatic | Galantamine [cytosol] -> Galantamine [periplasm] | several | - | - | -
GLTMNtex: Galantamine diffusion extracellular to periplasm | Galantamine [extracellular space] <-> Galantamine [periplasm] | several | - | - | -
GLU_Ltex: L-glutamate diffusion extracellular to periplasm | L-glutamate [extracellular space] <-> L-glutamate [periplasm] | several | - | - | -
GLUabcpp: L-glutamate transport via ABC system, periplasmatic | ATP [cytosol] + L-glutamate [periplasm] + Water [cytosol] -> ADP [cytosol] + L-glutamate [cytosol] + proton [cytosol] + hydrogenphosphate [cytosol] | several | 3.6.3.21 | - | -
GLUt2pp: L-glutamate transport in via proton symport, periplasmatic | L-glutamate [periplasm] + proton [periplasm] -> L-glutamate [cytosol] + proton [cytosol] | several | - | - | -
r1144pp: Major Facilitator (Mfs) Tcdb:2.A.18.6.3, periplasmatic | L-glutamate [periplasm] + Sodium [periplasm] -> L-glutamate [cytosol] + Sodium [cytosol] | several | - | - | -
GLYASNtex: Glycyl-L-asparagine diffusion extracellular to periplasm | Glycyl-L-asparagine [extracellular space] <-> Glycyl-L-asparagine [periplasm] | several | - | - | -
GLYASNabcpp: Glycyl-L-asparagine transport via ABC system, periplasmatic | ATP [cytosol] + Glycyl-L-asparagine [periplasm] + Water [cytosol] -> ADP [cytosol] + Glycyl-L-asparagine [cytosol] + proton [cytosol] + hydrogenphosphate [cytosol] | several | - | - | -